Cardiolipin Biosynthesis CL(10:0/11:0/11:0/i-13:0) (SMP0175892, PW177584)

Organism: Homo sapiens
Category: Metabolite Pathway / Metabolic

Reactions among these elements:
1. Dihydroxyacetone phosphate + NADH => Glycerol 3-phosphate + NAD; catalysed by Glycerol-3-phosphate dehydrogenase [NAD(+)], cytoplasmic (GPD1)
2. Decanoyl-CoA + Glycerol 3-phosphate => Coenzyme A + LysoPA(10:0/0:0); catalysed by Glycerol-3-phosphate acyltransferase (GPAM), glycerol-3-phosphate acyltransferase

Proteins:
Glycerol-3-phosphate dehydrogenase [NAD(+)], cytoplasmic (GPD1, P21695); 1-Acyl-sn-glycerol-3-phosphate acyltransferase epsilon (AGPAT5, Q9NUQ2); Phosphatidate cytidylyltransferase 2 (CDS2, O95674); CDP-diacylglycerol--glycerol-3-phosphate 3-phosphatidyltransferase, mitochondrial (PGS1, Q32NB8); Phosphatidylglycerophosphatase and protein-tyrosine phosphatase 1 (PTPMT1, Q8WUK0); Cardiolipin synthase (CRLS1, Q9UJA2); Glycerol-3-phosphate acyltransferase

Genes in the diagram:
GPAM

Metabolites:
Coenzyme A; Cytidine monophosphate; Cytidine triphosphate; Decanoyl-CoA; Dihydroxyacetone phosphate; Glycerol 3-phosphate; Hydrogen Ion; LysoPA(10:0/0:0); NAD; NADH; PG(16:0/16:0); Phosphate; Pyrophosphate; Undecanoyl-CoA; Water

Summary:
Cardiolipin (CL) is an important component of the inner mitochondrial membrane where it constitutes about 20% of the total lipid composition. It is essential for the optimal function of numerous enzymes that are involved in mitochondrial energy metabolism (Wikipedia). Cardiolipin biosynthesis occurs mainly in the mitochondria, but there also exists an alternative synthesis route for CDP-diacylglycerol that takes place in the endoplasmic reticulum. This second route may supplement this pathway. All membrane-localized enzymes are coloured dark green in the image. First, dihydroxyacetone phosphate (or glycerone phosphate) from glycolysis is used by the cytosolic enzyme glycerol-3-phosphate dehydrogenase [NAD(+)] to synthesize sn-glycerol 3-phosphate. Second, the mitochondrial outer membrane enzyme glycerol-3-phosphate acyltransferase esterifies an acyl-group to the sn-1 position of sn-glycerol 3-phosphate to form 1-acyl-sn-glycerol 3-phosphate (lysophosphatidic acid or LPA). Third, the enzyme 1-acyl-sn-glycerol-3-phosphate acyltransferase converts LPA into phosphatidic acid (PA or 1,2-diacyl-sn-glycerol 3-phosphate) by esterifying an acyl-group to the sn-2 position of the glycerol backbone. PA is then transferred to the inner mitochondrial membrane to continue cardiolipin synthesis. Fourth, magnesium-dependent phosphatidate cytidylyltransferase catalyzes the conversion of PA into CDP-diacylglycerol. Fifth, CDP-diacylglycerol--glycerol-3-phosphate 3-phosphatidyltransferase synthesizes phosphatidylglycerophosphate (PGP). Sixth, phosphatidylglycerophosphatase and protein-tyrosine phosphatase dephosphorylates PGP to form phosphatidylglycerol (PG). Last, cardiolipin synthase catalyzes the synthesis of cardiolipin by transferring a phosphatidyl group from a second CDP-diacylglycerol to PG. It requires a divalent metal cation cofactor.

References:
PMID 16678169, PMID 21173190, PMID 22409430, PMID 16460752, PMID 24549054, PMID 7772607, PMID 14702039, PMID 17974005